D-Glutamine and D-glutamate metabolism in Leptospira interrogans serovar Lai str. 56601
Subsystem of KBase model GCF_000092565.1, a genome-scale metabolic model of Leptospira interrogans serovar Lai str. 56601. It holds 3 reactions and 3 genes.
The model file names no subsystems; reactions are grouped by the subsystem or pathway that their identifiers have in BiGG, VMH, KEGG or MetaCyc, so a group may be only a fragment of its pathway.

1. UDP-N-acetylmuramate:L-alanine ligase (ADP-forming) (rxn02286_c0), EC 6.3.2.8
   ATP + L-Alanine + UDP-MurNAc → ADP + Phosphate + H+ + UDP-N-acetylmuramoyl-L-alanine  (cytosol)
   Genes: LA_2051

2. UDP-N-acetylmuramoyl-L-alanine:D-glutamate ligase(ADP-forming) (rxn02008_c0), EC 6.3.2.9
   ATP + D-Glutamate + UDP-N-acetylmuramoyl-L-alanine → ADP + Phosphate + H+ + UDP-N-acetylmuramoyl-L-alanyl-D-glutamate  (cytosol)
   Genes: LA_0838

3. glutamate racemase (rxn00193_c0), EC 5.1.1.3
   L-Glutamate ⇌ D-Glutamate  (cytosol)
   Genes: LA_3051